PJ (cumbof/muODE): L-arginine biosynthesis IV (archaebacteria)
Organism: an organism or community that the file does not name
4 reactions and 5 genes.

- H2O + 2 ATP + L-Glutamine + H2CO3 → Phosphate + 2 H+ + 2 ADP + L-Glutamate + Carbamoylphosphate in the cytosol. hydrogen-carbonate:L-glutamine amido-ligase (ADP-forming, carbamate-phosphorylating) (EC 6.3.5.5), encoded by (CP102285_1_1569 or CP102285_1_3531) and CP102285_1_1570.
- ATP + L-Aspartate + Citrulline → PPi + 2 H+ + AMP + L-Argininosuccinate in the cytosol. L-Citrulline:L-aspartate ligase (AMP-forming) (EC 6.3.4.5), encoded by CP102285_1_36.
- L-Argininosuccinate ⇌ Fumarate + L-Arginine in the cytosol. 2-(Nomega-L-arginino)succinate arginine-lyase (fumarate-forming) (EC 4.3.2.1), encoded by CP102285_1_3770.
- 2 ATP + H2CO3 + NH3 → Phosphate + 2 H+ + 2 ADP + Carbamoylphosphate in the cytosol. rxn07456 (EC 6.3.5.5), encoded by (CP102285_1_1569 or CP102285_1_3531) and CP102285_1_1570.